Valine, leucine and isoleucine degradation in Shewanella sp. (strain W3-18-1)
Subsystem of Path2Models BMID000000140728, a genome-scale metabolic model of Shewanella sp. (strain W3-18-1). It holds 33 reactions and 32 genes.
The model assigns no subsystems; reactions are grouped by the KEGG pathway of their KEGG reaction, so a group may be only a fragment of its pathway. Arrows are two-way because the pipeline did not curate directions.

1. succinyl-CoA:acetoacetate CoA-transferase, EC 2.8.3.5
   acetoacetate + succinyl-CoA(5-) <=> acetoacetyl-CoA(4-) + succinate(2-)  (intracellular)
   Genes: Sputw3181_2311 or Sputw3181_2312

2. Acetyl-CoA:acetyl-CoA C-acetyltransferase, EC 2.3.1.16, 2.3.1.9
   CoA + acetoacetyl-CoA(4-) <=> 2 acetyl-CoA(4-)  (intracellular)
   Genes: Sputw3181_2704

3. (S)-3-hydroxy-3-methylglutaryl-CoA acetoacetate-lyase (acetyl-CoA-forming), EC 4.1.3.4
   acetoacetate + acetyl-CoA(4-) <=> (3S)-3-hydroxy-3-methylglutaryl-CoA(5-)  (intracellular)
   Genes: Sputw3181_2310

4. (S)-3-Hydroxy-3-methylglutaryl-CoA hydro-lyase (trans-3-methylglutaconyl-CoA-forming), EC 4.2.1.18
   H2O + 3-methylglutaconyl-CoA <=> (3S)-3-hydroxy-3-methylglutaryl-CoA(5-)  (intracellular)
   Genes: Sputw3181_2308

5. acetyl-CoA:propanoyl-CoA 2-C-acetyltransferase, EC 2.3.1.16, 2.3.1.9
   CoA + 2-methylacetoacetyl-CoA(4-) <=> acetyl-CoA(4-) + propionyl-CoA(4-)  (intracellular)
   Genes: Sputw3181_0012 or Sputw3181_1548

6. (S)-Methylmalonate semialdehyde:NAD+ oxidoreductase (CoA-propanoylating), EC 1.2.1.27
   CoA + NAD(+) + (S)-methylmalonate semialdehyde <=> NADH(2-) + CO(2) + propionyl-CoA(4-)  (intracellular)
   Genes: Sputw3181_2703 or Sputw3181_3081

7. R07603, EC 1.2.4.4
   2 H(+) + (S)-3-methyl-2-oxovalerate + Thiamine diphosphate <=> CO(2) + 2-Methyl-1-hydroxybutyl-TPP  (intracellular)
   Genes: Sputw3181_2122 or Sputw3181_2123 or Sputw3181_0528 or Sputw3181_2121

8. R07604, EC 1.2.4.4
   H(+) + [Dihydrolipoyllysine-residue (2-methylpropanoyl)transferase] S-(2-methylbutanoyl)dihydrolipoyllysine + Thiamine diphosphate <=> 2-Methyl-1-hydroxybutyl-TPP + Enzyme N6-(lipoyl)lysine  (intracellular)
   Genes: Sputw3181_2122 or Sputw3181_2123 or Sputw3181_0528 or Sputw3181_2121

9. enzyme N6-(dihydrolipoyl)lysine:NAD+ oxidoreductase, EC 1.8.1.4
   H(+) + NADH(2-) + Enzyme N6-(lipoyl)lysine <=> dihydrolipoylprotein + NAD(+)  (intracellular)
   Genes: Sputw3181_0528 or Sputw3181_1739 or Sputw3181_1740 or Sputw3181_2121 or Sputw3181_2122 or Sputw3181_2123 or Sputw3181_0526 or Sputw3181_0527

10. (S)-2-methylbutanoyl-CoA:enzyme N6-(dihydrolipoyl)lysine S-(2-methylbutanoyl)transferase, EC 2.3.1.168
   dihydrolipoylprotein + 2-methylbutanoyl-CoA <=> CoA + [Dihydrolipoyllysine-residue (2-methylpropanoyl)transferase] S-(2-methylbutanoyl)dihydrolipoyllysine  (intracellular)
   Genes: Sputw3181_2121 or Sputw3181_0528 or Sputw3181_2122 or Sputw3181_2123

11. 2-methylpropanoyl-CoA:enzyme N6-(dihydrolipoyl)lysine S-(2-methylpropanoyl)transferase, EC 2.3.1.168
   dihydrolipoylprotein + isobutyryl-CoA <=> CoA + [Dihydrolipoyllysine-residue (2-methylpropanoyl)transferase] S-(2-methylpropanoyl)dihydrolipoyllysine  (intracellular)
   Genes: Sputw3181_2121

12. R07600, EC 1.2.4.4
   H(+) + [Dihydrolipoyllysine-residue (2-methylpropanoyl)transferase] S-(2-methylpropanoyl)dihydrolipoyllysine + Thiamine diphosphate <=> 2-Methyl-1-hydroxypropyl-TPP + Enzyme N6-(lipoyl)lysine  (intracellular)
   Genes: Sputw3181_2122 or Sputw3181_2123

13. R07599, EC 1.2.4.4
   2 H(+) + 3-methyl-2-oxobutanoate + Thiamine diphosphate <=> CO(2) + 2-Methyl-1-hydroxypropyl-TPP  (intracellular)
   Genes: Sputw3181_2122 or Sputw3181_2123

14. R07601, EC 1.2.4.4
   2 H(+) + 4-methyl-2-oxopentanoate + Thiamine diphosphate <=> CO(2) + 3-Methyl-1-hydroxybutyl-TPP  (intracellular)
   Genes: Sputw3181_2122 or Sputw3181_2123

15. R07602, EC 1.2.4.4
   H(+) + [Dihydrolipoyllysine-residue (2-methylpropanoyl)transferase] S-(3-methylbutanoyl)dihydrolipoyllysine + Thiamine diphosphate <=> 3-Methyl-1-hydroxybutyl-TPP + Enzyme N6-(lipoyl)lysine  (intracellular)
   Genes: Sputw3181_2122 or Sputw3181_2123

16. 3-methylbutanoyl-CoA:enzyme N6-(dihydrolipoyl)lysine S-(3-methylbutanoyl)transferase, EC 2.3.1.168
   dihydrolipoylprotein + isovaleryl-CoA <=> CoA + [Dihydrolipoyllysine-residue (2-methylpropanoyl)transferase] S-(3-methylbutanoyl)dihydrolipoyllysine  (intracellular)
   Genes: Sputw3181_2121

17. (3R)-beta-leucine:NAD+ oxidoreductase(deaminating), EC 1.4.1.9
   H2O + (3R)-beta-leucine zwitterion + NAD(+) <=> H(+) + NADH(2-) + NH4(+) + 3-oxo-4-methylpentanoate  (intracellular)
   Genes: Sputw3181_1771

18. L-leucine:NAD+ oxidoreductase (deaminating), EC 1.4.1.9
   H(+) + NADH(2-) + NH4(+) + 4-methyl-2-oxopentanoate <=> L-leucine zwitterion + H2O + NAD(+)  (intracellular)
   Genes: Sputw3181_1771 or Sputw3181_3790

19. L-Leucine:2-oxoglutarate aminotransferase, EC 2.6.1.42, 2.6.1.6, 2.6.1.67
   4-methyl-2-oxopentanoate + L-glutamate <=> L-leucine zwitterion + 2-oxoglutarate  (intracellular)
   Genes: Sputw3181_3790 or Sputw3181_1771 or MetaCyc_GCOY_3905_MONOMER

20. L-Valine:2-oxoglutarate aminotransferase, EC 2.6.1.42, 2.6.1.6
   3-methyl-2-oxobutanoate + L-glutamate <=> L-valine zwitterion + 2-oxoglutarate  (intracellular)
   Genes: Sputw3181_3790 or Sputw3181_1771 or Sputw3181_2136 or MetaCyc_GCOY_3905_MONOMER

21. L-Isoleucine:2-oxoglutarate aminotransferase, EC 2.6.1.42, 2.6.1.67
   2-oxoglutarate + L-isoleucine zwitterion <=> (S)-3-methyl-2-oxovalerate + L-glutamate  (intracellular)
   Genes: Sputw3181_3790 or Sputw3181_1771 or MetaCyc_GCOY_3905_MONOMER

22. L-Isoleucine:oxygen oxidoreductase (deaminating), EC 1.4.3.2
   H2O + L-isoleucine zwitterion + dioxygen <=> NH4(+) + hydrogen peroxide + (S)-3-methyl-2-oxovalerate  (intracellular)
   Genes: Sputw3181_3790

23. L-Valine:NAD+ oxidoreductase(deaminating), EC 1.4.1.23, 1.4.1.9
   H(+) + NADH(2-) + NH4(+) + 3-methyl-2-oxobutanoate <=> L-valine zwitterion + H2O + NAD(+)  (intracellular)
   Genes: Sputw3181_1771 or Sputw3181_2136 or Sputw3181_3790

24. 3-Hydroxy-2-methylpropanoate:NAD+ oxidoreductase, EC 1.1.1.31, 1.1.1.35
   3-hydroxy-2-isobutyrate + NAD(+) <=> H(+) + NADH(2-) + (S)-methylmalonate semialdehyde  (intracellular)
   Genes: Sputw3181_0013 or Sputw3181_1549 or Sputw3181_2699 or MetaCyc_GCOY_2797_MONOMER

25. (S)-Methylmalonate semialdehyde:NAD+ oxidoreductase, EC 1.2.1.3
   H2O + NAD(+) + (S)-methylmalonate semialdehyde <=> 2 H(+) + NADH(2-) + methylmalonate(2-)  (intracellular)
   Genes: Sputw3181_0214

26. (2S,3S)-3-hydroxy-2-methylbutanoyl-CoA:NAD+ oxidoreductase, EC 1.1.1.178, 1.1.1.35
   H(+) + NADH(2-) + 2-methylacetoacetyl-CoA(4-) <=> (2S,3S)-3-hydroxy-2-methylbutanoyl-CoA(4-) + NAD(+)  (intracellular)
   Genes: Sputw3181_0013 or Sputw3181_1549

27. (2S,3S)-3-Hydroxy-2-methylbutanoyl-CoA hydro-liase, EC 4.2.1.17
   H2O + 2-methylbut-2-enoyl-CoA <=> (2S,3S)-3-hydroxy-2-methylbutanoyl-CoA(4-)  (intracellular)
   Genes: Sputw3181_0013 or Sputw3181_1549

28. L-3-amino-isobutanoate:2-oxoglutarate aminotransferase, EC 2.6.1.22
   2-oxoglutarate + (S)-3-aminoisobutyric acid zwitterion <=> L-glutamate + (S)-methylmalonate semialdehyde  (intracellular)
   Genes: Sputw3181_3064 or MetaCyc_GCOY_3163_MONOMER

29. L-Alanine:3-oxopropanoate aminotransferase, EC 2.6.1.18
   L-alanine zwitterion + (S)-methylmalonate semialdehyde <=> (S)-3-aminoisobutyric acid zwitterion + pyruvate  (intracellular)
   Genes: Sputw3181_3080

30. 3-Methylcrotonoyl-CoA:carbon-dioxide ligase (ADP-forming), EC 6.4.1.4
   H(+) + ADP + phosphate + 3-methylglutaconyl-CoA <=> ATP + 3-methylbut-2-enoyl-CoA + bicarbonate  (intracellular)
   Genes: Sputw3181_2307 or Sputw3181_2309

31. 3-Hydroxyisopentyl-CoA hydro-lyase, EC 4.2.1.17
   H2O + 3-methylbut-2-enoyl-CoA <=> 3-hydroxyisovaleryl-CoA  (intracellular)
   Genes: Sputw3181_0013 or Sputw3181_1549

32. 3-methylbutanoyl-CoA:(acceptor) 2,3-oxidoreductase, EC 1.3.8.4, 1.3.8.7, 1.3.99.10, 1.3.99.3
   H(+) + isovaleryl-CoA + FAD <=> H(+) + FADH2 + 3-methylbut-2-enoyl-CoA  (intracellular)
   Genes: Sputw3181_2306

33. (S)-3-Hydroxyisobutyryl-CoA hydro-lyase, EC 4.2.1.17
   H2O + methacrylyl-CoA <=> (S)-3-hydroxyisobutyryl-CoA  (intracellular)
   Genes: Sputw3181_0013 or Sputw3181_1549